Microbial metabolism in diverse environments - Rhodococcus aetherivorans (part 3 of 3)
KEGG pathway rav01120
Organism: Rhodococcus aetherivorans (Prokaryotes > Bacteria > Actinomycetota > Rhodococcus)
Projected from a reference pathway through KEGG orthologs, so not all of it need apply to this organism.

Further reactions:
  Androsta-1,4-diene-3,17-dione <=> 9alpha-Hydroxyandrosta-1,4-diene-3,17-dione. Androsta-1,4-diene-3,17-dione + 2 Reduced ferredoxin + 2 H+ + Oxygen <=> 9alpha-Hydroxyandrosta-1,4-diene-3,17-dione + 2 Oxidized ferredoxin + H2O (R09860, EC 1.14.15.30). Catalysed by 3-ketosteroid 9alpha-monooxygenase subunit A: AAT18_03960, AAT18_21250, AAT18_21975; 3-ketosteroid 9alpha-monooxygenase subunit B: AAT18_18675.
  3-Hydroxy-9,10-secoandrosta-1,3,5(10)-triene-9,17-dione <=> 3,4-Dihydroxy-9,10-secoandrosta-1,3,5(10)-triene-9,17-dione. 3-Hydroxy-9,10-secoandrosta-1,3,5(10)-triene-9,17-dione + Reduced FMN + Oxygen <=> 3,4-Dihydroxy-9,10-secoandrosta-1,3,5(10)-triene-9,17-dione + FMN + H2O (R09819, EC 1.14.14.12). Catalysed by 3-hydroxy-9,10-secoandrosta-1,3,5(10)-triene-9,17-dione monooxygenase: AAT18_03965, AAT18_22065.
  3,4-Dihydroxy-9,10-secoandrosta-1,3,5(10)-triene-9,17-dione <=> 3-Hydroxy-5,9,17-trioxo-4,5:9,10-disecoandrosta-1(10),2-dien-4-oate. 3,4-Dihydroxy-9,10-secoandrosta-1,3,5(10)-triene-9,17-dione + Oxygen <=> 3-Hydroxy-5,9,17-trioxo-4,5:9,10-disecoandrosta-1(10),2-dien-4-oate (R04597, EC 1.13.11.25). Catalysed by 3,4-dihydroxy-9,10-secoandrosta-1,3,5(10)-triene-9,17-dione 4,5-dioxygenase: AAT18_03975, AAT18_22060.
  Links 3-Hydroxy-5,9,17-trioxo-4,5:9,10-disecoandrosta-1(10),2-dien-4-oate and 3-[(3aS,4S,7aS)-7a-Methyl-1,5-dioxo-octahydro-1H-inden-4-yl]propanoate. 3-Hydroxy-5,9,17-trioxo-4,5:9,10-disecoandrosta-1(10),2-dien-4-oate + H2O <=> 3-[(3aS,4S,7aS)-7a-Methyl-1,5-dioxo-octahydro-1H-inden-4-yl]propanoate + (2Z,4Z)-2-Hydroxyhexa-2,4-dienoate (R09883, EC 3.7.1.17). Catalysed by 4,5:9,10-diseco-3-hydroxy-5,9,17-trioxoandrosta-1(10),2-diene-4-oate hydrolase: AAT18_03970, AAT18_26195.
  3-[(3aS,4S,7aS)-7a-Methyl-1,5-dioxo-octahydro-1H-inden-4-yl]propanoate <=> 3-[(3aS,4S,7aS)-7a-Methyl-1,5-dioxo-octahydro-1H-inden-4-yl]propanoyl-CoA. ATP + 3-[(3aS,4S,7aS)-7a-Methyl-1,5-dioxo-octahydro-1H-inden-4-yl]propanoate + CoA <=> AMP + Diphosphate + 3-[(3aS,4S,7aS)-7a-Methyl-1,5-dioxo-octahydro-1H-inden-4-yl]propanoyl-CoA (R10769, EC 6.2.1.41). Catalysed by HIP---CoA ligase: AAT18_04025.
  3-[(3aS,4S,7aS)-7a-Methyl-1,5-dioxo-octahydro-1H-inden-4-yl]propanoyl-CoA <=> 3-[(3aS,4S,5R,7aS)-5-Hydroxy-7a-methyl-1-oxooctahydro-1H-inden-4-yl]propanoyl-CoA (R13475, EC 1.1.-.-). Catalysed by hydroxylacyl dehydrogenase: AAT18_04035.
  (S)-Lactate <=> Pyruvate. (S)-Lactate + NAD+ <=> Pyruvate + NADH + H+ (R00703, EC 1.1.1.27). Catalysed by L-lactate dehydrogenase: AAT18_12355.
  2-Dehydro-3-deoxy-L-rhamnonate <=> 2,4-Diketo-3-deoxy-L-fuconate. 2-Dehydro-3-deoxy-L-rhamnonate + NAD+ <=> 2,4-Diketo-3-deoxy-L-fuconate + NADH + H+ (R11339, EC 1.1.1.401). Catalysed by 2-dehydro-3-deoxy-L-rhamnonate dehydrogenase (NAD+): AAT18_25275.
  4-Hydroxyphenylacetate <=> 3,4-Dihydroxyphenylacetate. 4-Hydroxyphenylacetate + Oxygen + NADH + H+ <=> 3,4-Dihydroxyphenylacetate + NAD+ + H2O (R02698, EC 1.14.14.9). Catalysed by 4-hydroxyphenylacetate 3-monooxygenase: AAT18_20190, AAT18_24410.
  N-Succinyl-LL-2,6-diaminoheptanedioate <=> LL-2,6-Diaminoheptanedioate. N-Succinyl-LL-2,6-diaminoheptanedioate + H2O <=> Succinate + LL-2,6-Diaminoheptanedioate (R02734, EC 3.5.1.18). Catalysed by succinyl-diaminopimelate desuccinylase: AAT18_08375.
  LL-2,6-Diaminoheptanedioate <=> meso-2,6-Diaminoheptanedioate (R02735, EC 5.1.1.7). Catalysed by diaminopimelate epimerase: AAT18_11985.
  meso-2,6-Diaminoheptanedioate <=> L-Lysine. meso-2,6-Diaminoheptanedioate <=> L-Lysine + CO2 (R00451, EC 4.1.1.20). Catalysed by diaminopimelate decarboxylase: AAT18_10140.
  L-Fuculose 1-phosphate <=> (S)-Lactaldehyde + Glycerone phosphate. L-Fuculose 1-phosphate <=> Glycerone phosphate + (S)-Lactaldehyde (R02262, EC 4.1.2.17). Catalysed by L-fuculose-phosphate aldolase: AAT18_20120.
  2-Carboxy-2,5-dihydro-5-oxofuran-2-acetate <=> 3-Carboxy-cis,cis-muconate (R03307, EC 5.5.1.2). Catalysed by 3-carboxy-cis,cis-muconate cycloisomerase: AAT18_24235.
  2-Carboxy-2,5-dihydro-5-oxofuran-2-acetate <=> 2-Oxo-2,3-dihydrofuran-5-acetate. 2-Carboxy-2,5-dihydro-5-oxofuran-2-acetate <=> 2-Oxo-2,3-dihydrofuran-5-acetate + CO2 (R03470, EC 4.1.1.44). Catalysed by 4-carboxymuconolactone decarboxylase: AAT18_05415, AAT18_07760; 3-oxoadipate enol-lactonase / 4-carboxymuconolactone decarboxylase: AAT18_24240.
  D-Allose 6-phosphate <=> D-Allulose 6-phosphate (R09030, EC 5.3.1.6). Catalysed by ribose 5-phosphate isomerase B: AAT18_10880.
  3-Hydroxy-3-(4-methylpent-3-en-1-yl)glutaryl-CoA <=> 7-Methyl-3-oxo-6-octenoyl-CoA. 3-Hydroxy-3-(4-methylpent-3-en-1-yl)glutaryl-CoA <=> 7-Methyl-3-oxo-6-octenoyl-CoA + Acetate (R08090, EC 4.1.3.4). Catalysed by hydroxymethylglutaryl-CoA lyase: AAT18_08870.
  7-Methyl-3-oxo-6-octenoyl-CoA <=> 5-Methylhex-4-enoyl-CoA + Acetyl-CoA. 7-Methyl-3-oxo-6-octenoyl-CoA + CoA <=> 5-Methylhex-4-enoyl-CoA + Acetyl-CoA (R08091, EC 2.3.1.16). Catalysed by acetyl-CoA acyltransferase: AAT18_04045, AAT18_04125, AAT18_21960, AAT18_00970, AAT18_02090, AAT18_02200, AAT18_09990, AAT18_12305, AAT18_24850, AAT18_25210.
  (2E)-5-Methylhexa-2,4-dienoyl-CoA <=> 3-Hydroxy-5-methylhex-4-enoyl-CoA. (2E)-5-Methylhexa-2,4-dienoyl-CoA + H2O <=> 3-Hydroxy-5-methylhex-4-enoyl-CoA (R08093, EC 4.2.1.17). Catalysed by enoyl-CoA hydratase: AAT18_10050, AAT18_16540; 3-hydroxyacyl-CoA dehydrogenase / enoyl-CoA hydratase / 3-hydroxybutyryl-CoA epimerase: AAT18_02445, AAT18_05480.
  3-Hydroxy-5-methylhex-4-enoyl-CoA <=> 5-Methyl-3-oxo-4-hexenoyl-CoA. 3-Hydroxy-5-methylhex-4-enoyl-CoA + NAD+ <=> 5-Methyl-3-oxo-4-hexenoyl-CoA + NADH + H+ (R08094, EC 1.1.1.35). Catalysed by 3-hydroxyacyl-CoA dehydrogenase / enoyl-CoA hydratase / 3-hydroxybutyryl-CoA epimerase: AAT18_02445, AAT18_05480.
  5-Methyl-3-oxo-4-hexenoyl-CoA <=> 3-Methylcrotonyl-CoA. 5-Methyl-3-oxo-4-hexenoyl-CoA + CoA <=> 3-Methylcrotonyl-CoA + Acetyl-CoA (R08095, EC 2.3.1.16). Catalysed by acetyl-CoA acyltransferase: AAT18_04045, AAT18_04125, AAT18_21960, AAT18_00970, AAT18_02090, AAT18_02200, AAT18_09990, AAT18_12305, AAT18_24850, AAT18_25210.
  2-Chloromaleylacetate <=> 2-Maleylacetate. 2-Chloromaleylacetate + NADH <=> 2-Maleylacetate + NAD+ + Cl- (R05355, EC 1.3.1.32). Catalysed by maleylacetate reductase: AAT18_07130, AAT18_09310.
  O-Phospho-L-serine <=> 3-Phosphonooxypyruvate. O-Phospho-L-serine + 2-Oxoglutarate <=> 3-Phosphonooxypyruvate + L-Glutamate (R04173, EC 2.6.1.52). Catalysed by phosphoserine aminotransferase: AAT18_06180.
  2,3,4,5-Tetrahydrodipicolinate <=> (2S,4S)-4-Hydroxy-2,3,4,5-tetrahydrodipicolinate. 2,3,4,5-Tetrahydrodipicolinate + NAD+ + H2O <=> (2S,4S)-4-Hydroxy-2,3,4,5-tetrahydrodipicolinate + NADH + H+ (R04198, EC 1.17.1.8). Catalysed by 4-hydroxy-tetrahydrodipicolinate reductase: AAT18_11765.
  2,3,4,5-Tetrahydrodipicolinate <=> (2S,4S)-4-Hydroxy-2,3,4,5-tetrahydrodipicolinate. 2,3,4,5-Tetrahydrodipicolinate + NADP+ + H2O <=> (2S,4S)-4-Hydroxy-2,3,4,5-tetrahydrodipicolinate + NADPH + H+ (R04199, EC 1.17.1.8). Catalysed by 4-hydroxy-tetrahydrodipicolinate reductase: AAT18_11765.
  3-Chloro-cis,cis-muconate <=> Protoanemonin. 3-Chloro-cis,cis-muconate <=> Protoanemonin + Hydrochloric acid + CO2 (R05390, EC 5.5.1.1). Catalysed by muconate cycloisomerase: AAT18_24385.
  Protoanemonin <=> cis-Acetylacrylate. Protoanemonin + H2O <=> cis-Acetylacrylate (R05510, EC 3.1.1.45). Catalysed by carboxymethylenebutenolidase: AAT18_10475.
  2-Bromomaleylacetate <=> 2-Maleylacetate. 2-Bromomaleylacetate + NADH + H+ <=> 2-Maleylacetate + NAD+ + Bromide (R07781, EC 1.3.1.32). Catalysed by maleylacetate reductase: AAT18_07130, AAT18_09310.
  2,3,4,5-Tetrahydrodipicolinate <=> N-Succinyl-2-L-amino-6-oxoheptanedioate. Succinyl-CoA + 2,3,4,5-Tetrahydrodipicolinate + H2O <=> CoA + N-Succinyl-2-L-amino-6-oxoheptanedioate (R04365, EC 2.3.1.117). Catalysed by 2,3,4,5-tetrahydropyridine-2,6-dicarboxylate N-succinyltransferase: AAT18_08370.
  N-Succinyl-LL-2,6-diaminoheptanedioate <=> N-Succinyl-2-L-amino-6-oxoheptanedioate. N-Succinyl-LL-2,6-diaminoheptanedioate + 2-Oxoglutarate <=> N-Succinyl-2-L-amino-6-oxoheptanedioate + L-Glutamate (R04475, EC 2.6.1.17). Catalysed by acetylornithine/N-succinyldiaminopimelate aminotransferase: AAT18_14350; N-succinyldiaminopimelate aminotransferase: AAT18_05990.
  cis-4-Carboxymethylenebut-2-en-4-olide <=> 2-Maleylacetate. cis-4-Carboxymethylenebut-2-en-4-olide + H2O <=> 2-Maleylacetate (R03893, EC 3.1.1.45). Catalysed by carboxymethylenebutenolidase: AAT18_10475.
  3-Sulfocatechol <=> 2-Hydroxymuconate. 3-Sulfocatechol + Oxygen + H2O <=> 2-Hydroxymuconate + Sulfite (R07795, EC 1.13.11.2). Catalysed by catechol 2,3-dioxygenase: AAT18_00625.
  Chloroacetaldehyde <=> Chloroacetic acid. Chloroacetaldehyde + NAD+ + H2O <=> Chloroacetic acid + NADH + H+ (R05286, EC 1.2.1.3). Catalysed by aldehyde dehydrogenase (NAD+): AAT18_05430, AAT18_05545, AAT18_09760, AAT18_14440, AAT18_22540, AAT18_24600, AAT18_24785.
  Chloroacetic acid <=> Glycolate. Chloroacetic acid + H2O <=> Glycolate + Hydrochloric acid (R05287, EC 3.8.1.2). Catalysed by 2-haloacid dehalogenase: AAT18_26210.
  4-Methylmuconolactone <=> 3-Methyl-cis,cis-hexadienedioate (R05300, EC 5.5.1.1). Catalysed by muconate cycloisomerase: AAT18_24385.
  trans-3-Chloro-2-propene-1-ol <=> trans-3-Chloroallyl aldehyde. trans-3-Chloro-2-propene-1-ol + NAD+ <=> trans-3-Chloroallyl aldehyde + NADH + H+ (R05233, EC 1.1.1.1). Catalysed by S-(hydroxymethyl)glutathione dehydrogenase / alcohol dehydrogenase: AAT18_13615, AAT18_15885; acetaldehyde dehydrogenase / alcohol dehydrogenase: AAT18_14195; alcohol dehydrogenase, propanol-preferring: AAT18_05805, AAT18_17675.
  trans-3-Chloroallyl aldehyde <=> trans-3-Chloroacrylic acid. trans-3-Chloroallyl aldehyde + H2O <=> trans-3-Chloroacrylic acid + 2 H+ (R05237, EC 1.2.1.3). Catalysed by aldehyde dehydrogenase (NAD+): AAT18_05430, AAT18_05545, AAT18_09760, AAT18_14440, AAT18_22540, AAT18_24600, AAT18_24785.
  cis-3-Chloro-2-propene-1-ol <=> cis-3-Chloroallyl aldehyde. cis-3-Chloro-2-propene-1-ol + NAD+ <=> cis-3-Chloroallyl aldehyde + NADH + H+ (R05234, EC 1.1.1.1). Catalysed by S-(hydroxymethyl)glutathione dehydrogenase / alcohol dehydrogenase: AAT18_13615, AAT18_15885; acetaldehyde dehydrogenase / alcohol dehydrogenase: AAT18_14195; alcohol dehydrogenase, propanol-preferring: AAT18_05805, AAT18_17675.
  cis-3-Chloroallyl aldehyde <=> cis-3-Chloroacrylic acid. cis-3-Chloroallyl aldehyde + H2O <=> cis-3-Chloroacrylic acid + 2 H+ (R05238, EC 1.2.1.3). Catalysed by aldehyde dehydrogenase (NAD+): AAT18_05430, AAT18_05545, AAT18_09760, AAT18_14440, AAT18_22540, AAT18_24600, AAT18_24785.
  2,4-Dichlorophenol <=> 3,5-Dichlorocatechol. 2,4-Dichlorophenol + Oxygen + NADPH + H+ <=> 3,5-Dichlorocatechol + NADP+ + H2O (R03997, EC 1.14.13.20). Catalysed by 2,4-dichlorophenol 6-monooxygenase: AAT18_09060, AAT18_09315.
  3-Vinylcatechol <=> 2-Hydroxy-6-oxoocta-2,4,7-trienoate. 3-Vinylcatechol + Oxygen <=> 2-Hydroxy-6-oxoocta-2,4,7-trienoate (R05404, EC 1.13.11.2). Catalysed by catechol 2,3-dioxygenase: AAT18_00625.
  2-Hydroxy-6-oxoocta-2,4,7-trienoate <=> 2-Hydroxy-2,4-pentadienoate + Acrylic acid. 2-Hydroxy-6-oxoocta-2,4,7-trienoate + H2O <=> 2-Hydroxy-2,4-pentadienoate + Acrylic acid (R05362, EC 3.7.1.9). Catalysed by 2-hydroxymuconate-semialdehyde hydrolase: AAT18_00600.
  Phenylacetaldehyde <=> Phenylacetic acid. Phenylacetaldehyde + NAD+ + H2O <=> Phenylacetic acid + NADH + H+ (R02536, EC 1.2.1.39). Catalysed by phenylacetaldehyde dehydrogenase: AAT18_18380.
  Benzoylacetyl-CoA <=> Benzoyl-CoA. Benzoylacetyl-CoA + CoA <=> Benzoyl-CoA + Acetyl-CoA (R05506, EC 2.3.1.16). Catalysed by acetyl-CoA acyltransferase: AAT18_04045, AAT18_04125, AAT18_21960, AAT18_00970, AAT18_02090, AAT18_02200, AAT18_09990, AAT18_12305, AAT18_24850, AAT18_25210.
  3-(2,3-Dihydroxyphenyl)propanoate <=> 2-Hydroxy-6-oxonona-2,4-diene-1,9-dioate. 3-(2,3-Dihydroxyphenyl)propanoate + Oxygen <=> 2-Hydroxy-6-oxonona-2,4-diene-1,9-dioate (R04376, EC 1.13.11.16). Catalysed by 2,3-dihydroxyphenylpropionate 1,2-dioxygenase: mhpB.
  3-(3-Hydroxyphenyl)propanoic acid <=> 3-(2,3-Dihydroxyphenyl)propanoate. 3-(3-Hydroxyphenyl)propanoic acid + Oxygen + NADH + H+ <=> 3-(2,3-Dihydroxyphenyl)propanoate + H2O + NAD+ (R06786, EC 1.14.13.127). Catalysed by 3-(3-hydroxy-phenyl)propionate hydroxylase: AAT18_08960, AAT18_09330, AAT18_24150, AAT18_26405.
  Phenylpropanoate <=> cis-3-(Carboxy-ethyl)-3,5-cyclo-hexadiene-1,2-diol. Phenylpropanoate + Oxygen + NADH + H+ <=> cis-3-(Carboxy-ethyl)-3,5-cyclo-hexadiene-1,2-diol + NAD+ (R06782, EC 1.14.12.19). Catalysed by 3-phenylpropionate/trans-cinnamate dioxygenase ferredoxin reductase component: AAT18_02390, AAT18_08815, AAT18_09350, AAT18_10875, AAT18_22460, AAT18_24605; 3-phenylpropionate/trans-cinnamate dioxygenase subunit alpha: AAT18_09365; 3-phenylpropionate/trans-cinnamate dioxygenase ferredoxin component: AAT18_02380, AAT18_09375.
  4-Chlorophenol <=> 4-Chlorocatechol. 4-Chlorophenol + Oxygen + NADPH + H+ <=> 4-Chlorocatechol + NADP+ + H2O (R05441, EC 1.14.13.20). Catalysed by 2,4-dichlorophenol 6-monooxygenase: AAT18_09060, AAT18_09315.
  4-Chlorocatechol <=> 3-Chloro-cis,cis-muconate. 4-Chlorocatechol + Oxygen <=> 3-Chloro-cis,cis-muconate (R04258, EC 1.13.11.1). Catalysed by catechol 1,2-dioxygenase: AAT18_20185, AAT18_24390.
  4-Chlorocatechol <=> 5-Chloro-2-hydroxymuconic semialdehyde. 4-Chlorocatechol + Oxygen <=> 5-Chloro-2-hydroxymuconic semialdehyde (R05406, EC 1.13.11.2). Catalysed by catechol 2,3-dioxygenase: AAT18_00625.
  Lactoyl-CoA <=> (S)-Lactate. Lactoyl-CoA + Acetate <=> (S)-Lactate + Acetyl-CoA (R05508, EC 2.8.3.1). Catalysed by propionate CoA-transferase: AAT18_03110.
  cis-2-Chloro-4-carboxymethylenebut-2-en-1,4-olide <=> 2-Chloromaleylacetate. cis-2-Chloro-4-carboxymethylenebut-2-en-1,4-olide + H2O <=> 2-Chloromaleylacetate (R05511, EC 3.1.1.45). Catalysed by carboxymethylenebutenolidase: AAT18_10475.
  trans-4-Carboxymethylenebut-2-en-4-olide <=> 2-Maleylacetate. trans-4-Carboxymethylenebut-2-en-4-olide + H2O <=> 2-Maleylacetate (R06838, EC 3.1.1.45). Catalysed by carboxymethylenebutenolidase: AAT18_10475.
  Urea-1-carboxylate <=> CO2. Urea-1-carboxylate + H2O <=> 2 CO2 + 2 Ammonia (R00005, EC 3.5.1.54). Catalysed by allophanate hydrolase: AAT18_19830.
  Ferulate <=> Feruloyl-CoA. Ferulate + CoA + ATP <=> Feruloyl-CoA + Products of ATP breakdown (R05744, EC 6.2.1.34). Catalysed by trans-feruloyl-CoA synthase: AAT18_02975.
  Limonene-1,2-epoxide <=> Limonene-1,2-diol. Limonene-1,2-epoxide + H2O <=> Limonene-1,2-diol (R05784, EC 3.3.2.8). Catalysed by limonene-1,2-epoxide hydrolase: AAT18_07765, AAT18_10105.
  2,5-Dichloro-carboxymethylenebut-2-en-4-olide <=> 2,5-Dichloro-4-oxohex-2-enedioate. 2,5-Dichloro-carboxymethylenebut-2-en-4-olide + H2O <=> 2,5-Dichloro-4-oxohex-2-enedioate (R06835, EC 3.1.1.45). Catalysed by carboxymethylenebutenolidase: AAT18_10475.
  2,5-Dichloro-4-oxohex-2-enedioate <=> 2-Chloro-3-oxoadipate. 2,5-Dichloro-4-oxohex-2-enedioate + 2 NADH + 2 H+ <=> 2-Chloro-3-oxoadipate + Hydrochloric acid + 2 NAD+ (R06848, EC 1.3.1.32). Catalysed by maleylacetate reductase: AAT18_07130, AAT18_09310.
  4-Hydroxyphenacyl alcohol <=> 4-Hydroxybenzoate. 4-Hydroxyphenacyl alcohol + Oxygen <=> 4-Hydroxybenzoate + Formate (R01305, EC 1.13.11.41). Catalysed by 2,4'-dihydroxyacetophenone dioxygenase: AAT18_02760, AAT18_24510.
  1-Hydroxymethylnaphthalene <=> 1-Naphthaldehyde. 1-Hydroxymethylnaphthalene + NAD+ <=> 1-Naphthaldehyde + NADH + H+ (R06917, EC 1.1.1.1). Catalysed by S-(hydroxymethyl)glutathione dehydrogenase / alcohol dehydrogenase: AAT18_13615, AAT18_15885; acetaldehyde dehydrogenase / alcohol dehydrogenase: AAT18_14195; alcohol dehydrogenase, propanol-preferring: AAT18_05805, AAT18_17675.
  (2-Naphthyl)methanol <=> 2-Naphthaldehyde. (2-Naphthyl)methanol + NAD+ <=> 2-Naphthaldehyde + NADH + H+ (R06927, EC 1.1.1.1). Catalysed by S-(hydroxymethyl)glutathione dehydrogenase / alcohol dehydrogenase: AAT18_13615, AAT18_15885; acetaldehyde dehydrogenase / alcohol dehydrogenase: AAT18_14195; alcohol dehydrogenase, propanol-preferring: AAT18_05805, AAT18_17675.
  2-Phenylacetamide <=> Phenylacetic acid. 2-Phenylacetamide + H2O <=> Phenylacetic acid + Ammonia (R02540, EC 3.5.1.4). Catalysed by amidase: AAT18_02315, AAT18_02715, AAT18_07630, AAT18_16035, AAT18_16505.
  Thiobenzamide <=> Thiobenzamide S-oxide. Thiobenzamide + Oxygen + NADPH + H+ <=> Thiobenzamide S-oxide + NADP+ + H2O (R07836, EC 1.14.13.-). Catalysed by monooxygenase: AAT18_23155.
  Thiobenzamide S-oxide <=> Thiobenzamide S,S-dioxide. Thiobenzamide S-oxide + NADPH + H+ + Oxygen <=> Thiobenzamide S,S-dioxide + NADP+ + H2O (R07837, EC 1.14.13.-). Catalysed by monooxygenase: AAT18_23155.
  Benzamide <=> Benzoate. Benzamide + H2O <=> Benzoate + Ammonia (R05590, EC 3.5.1.4). Catalysed by amidase: AAT18_02315, AAT18_02715, AAT18_07630, AAT18_16035, AAT18_16505.
  Trinitrotoluene <=> 4-Hydroxylamino-2,6-dinitrotoluene. Trinitrotoluene + 2 NADPH + 2 H+ <=> 4-Hydroxylamino-2,6-dinitrotoluene + 2 NADP+ + H2O (R08014, EC 1.-.-.-). Catalysed by N-ethylmaleimide reductase: AAT18_04890.
  2,4-Diamino-6-nitrotoluene <=> 2,4-Diamino-6-hydroxylaminotoluene (R08034, EC 1.12.99.6). Catalysed by hydrogenase large subunit: AAT18_02855; hydrogenase small subunit: AAT18_02850.
  Trinitrotoluene <=> 4-Hydroxylamino-2,6-dinitrotoluene. Trinitrotoluene + 2 NADH + 2 H+ <=> 4-Hydroxylamino-2,6-dinitrotoluene + 2 NAD+ + H2O (R08017, EC 1.-.-.-). Catalysed by N-ethylmaleimide reductase: AAT18_04890.
  Trinitrotoluene <=> 2-Hydroxylamino-4,6-dinitrotoluene. Trinitrotoluene + 2 NADH + 2 H+ <=> 2-Hydroxylamino-4,6-dinitrotoluene + 2 NAD+ + H2O (R08042, EC 1.-.-.-). Catalysed by N-ethylmaleimide reductase: AAT18_04890.
  2-Fluorobenzoate <=> 2-Fluorocyclohexadiene-cis,cis-1,2-diol-1-carboxylate. 2-Fluorobenzoate + NADH + H+ + Oxygen <=> 2-Fluorocyclohexadiene-cis,cis-1,2-diol-1-carboxylate + NAD+ (R08100, EC 1.14.12.10). Catalysed by benzoate/toluate 1,2-dioxygenase subunit alpha: AAT18_24435; benzoate/toluate 1,2-dioxygenase subunit beta: AAT18_24440; benzoate/toluate 1,2-dioxygenase reductase component: AAT18_24445.
  2-Fluorobenzoate <=> 6-Fluorocyclohexadiene-cis,cis-1,2-diol-1-carboxylate. 2-Fluorobenzoate + NADH + H+ + Oxygen <=> 6-Fluorocyclohexadiene-cis,cis-1,2-diol-1-carboxylate + NAD+ (R08101, EC 1.14.12.10). Catalysed by benzoate/toluate 1,2-dioxygenase subunit alpha: AAT18_24435; benzoate/toluate 1,2-dioxygenase subunit beta: AAT18_24440; benzoate/toluate 1,2-dioxygenase reductase component: AAT18_24445.
  3-Fluorocatechol <=> 2-Fluoro-cis,cis-muconate. 3-Fluorocatechol + Oxygen <=> 2-Fluoro-cis,cis-muconate (R08114, EC 1.13.11.1). Catalysed by catechol 1,2-dioxygenase: AAT18_20185, AAT18_24390.
  5-Fluoromuconolactone <=> 2-Maleylacetate. 5-Fluoromuconolactone + H2O <=> 2-Maleylacetate + Hydrofluoric acid (R08120, EC 3.1.1.45). Catalysed by carboxymethylenebutenolidase: AAT18_10475.
  4-Fluorocatechol <=> 3-Fluoro-cis,cis-muconate. 4-Fluorocatechol + Oxygen <=> 3-Fluoro-cis,cis-muconate (R08115, EC 1.13.11.1). Catalysed by catechol 1,2-dioxygenase: AAT18_20185, AAT18_24390.
  3-Fluoro-cis,cis-muconate <=> 4-Fluoromuconolactone (R08116, EC 5.5.1.1). Catalysed by muconate cycloisomerase: AAT18_24385.
  4-Fluoromuconolactone <=> 2-Maleylacetate. 4-Fluoromuconolactone + H2O <=> 2-Maleylacetate + Hydrofluoric acid (R08121, EC 3.1.1.45). Catalysed by carboxymethylenebutenolidase: AAT18_10475.
  3-Fluorobenzoate <=> 3-Fluorocyclohexadiene-cis,cis-1,2-diol-1-carboxylate. 3-Fluorobenzoate + NADH + Oxygen + H+ <=> 3-Fluorocyclohexadiene-cis,cis-1,2-diol-1-carboxylate + NAD+ (R08108, EC 1.14.12.10). Catalysed by benzoate/toluate 1,2-dioxygenase subunit alpha: AAT18_24435; benzoate/toluate 1,2-dioxygenase subunit beta: AAT18_24440; benzoate/toluate 1,2-dioxygenase reductase component: AAT18_24445.
  3-Fluorocyclohexadiene-cis,cis-1,2-diol-1-carboxylate <=> 3-Fluorocatechol. 3-Fluorocyclohexadiene-cis,cis-1,2-diol-1-carboxylate + NAD+ <=> 3-Fluorocatechol + NADH + CO2 + H+ (R08111, EC 1.3.1.25). Catalysed by dihydroxycyclohexadiene carboxylate dehydrogenase: benD.
  3-Fluorobenzoate <=> 5-Fluorocyclohexadiene-cis,cis-1,2-diol-1-carboxylate. 3-Fluorobenzoate + NADH + H+ + Oxygen <=> 5-Fluorocyclohexadiene-cis,cis-1,2-diol-1-carboxylate + NAD+ (R08109, EC 1.14.12.10). Catalysed by benzoate/toluate 1,2-dioxygenase subunit alpha: AAT18_24435; benzoate/toluate 1,2-dioxygenase subunit beta: AAT18_24440; benzoate/toluate 1,2-dioxygenase reductase component: AAT18_24445.
  5-Fluorocyclohexadiene-cis,cis-1,2-diol-1-carboxylate <=> 4-Fluorocatechol. 5-Fluorocyclohexadiene-cis,cis-1,2-diol-1-carboxylate + NAD+ <=> 4-Fluorocatechol + NADH + CO2 + H+ (R08112, EC 1.3.1.25). Catalysed by dihydroxycyclohexadiene carboxylate dehydrogenase: benD.
  4-Fluorobenzoate <=> 4-Fluorocyclohexadiene-cis,cis-1,2-diol-1-carboxylate. 4-Fluorobenzoate + NADH + H+ + Oxygen <=> 4-Fluorocyclohexadiene-cis,cis-1,2-diol-1-carboxylate + NAD+ (R08110, EC 1.14.12.10). Catalysed by benzoate/toluate 1,2-dioxygenase subunit alpha: AAT18_24435; benzoate/toluate 1,2-dioxygenase subunit beta: AAT18_24440; benzoate/toluate 1,2-dioxygenase reductase component: AAT18_24445.
  4-Fluorocyclohexadiene-cis,cis-1,2-diol-1-carboxylate <=> 4-Fluorocatechol. 4-Fluorocyclohexadiene-cis,cis-1,2-diol-1-carboxylate + NAD+ <=> 4-Fluorocatechol + NADH + CO2 + H+ (R08113, EC 1.3.1.25). Catalysed by dihydroxycyclohexadiene carboxylate dehydrogenase: benD.
  Tetrachlorocatechol <=> Tetrachloro-cis,cis-muconate. Tetrachlorocatechol + Oxygen <=> Tetrachloro-cis,cis-muconate (R09134, EC 1.13.11.1). Catalysed by catechol 1,2-dioxygenase: AAT18_20185, AAT18_24390.
  2,3,5-Trichlorodienelactone <=> 2,3,5-Trichloromaleylacetate. 2,3,5-Trichlorodienelactone + H2O <=> 2,3,5-Trichloromaleylacetate (R09136, EC 3.1.1.45). Catalysed by carboxymethylenebutenolidase: AAT18_10475.
  2,3,5-Trichloromaleylacetate <=> 2,4-Dichloro-3-oxoadipate. 2,3,5-Trichloromaleylacetate + 2 NADH + 2 H+ <=> 2,4-Dichloro-3-oxoadipate + 2 NAD+ + Hydrochloric acid (R09137, EC 1.3.1.32). Catalysed by maleylacetate reductase: AAT18_07130, AAT18_09310.
  2,3,5-Trichloromaleylacetate <=> 2,4-Dichloro-3-oxoadipate. 2,3,5-Trichloromaleylacetate + 2 NADPH + 2 H+ <=> 2,4-Dichloro-3-oxoadipate + 2 NADP+ + Hydrochloric acid (R09138, EC 1.3.1.32). Catalysed by maleylacetate reductase: AAT18_07130, AAT18_09310.
  3-Chloro-2-methyldienelactone <=> 3-Chloro-2-methylmaleylacetate. 3-Chloro-2-methyldienelactone + H2O <=> 3-Chloro-2-methylmaleylacetate (R09220, EC 3.1.1.45). Catalysed by carboxymethylenebutenolidase: AAT18_10475.
  2-Chloro-5-methyl-cis-dienelactone <=> 2-Chloro-5-methylmaleylacetate. 2-Chloro-5-methyl-cis-dienelactone + H2O <=> 2-Chloro-5-methylmaleylacetate (R09222, EC 3.1.1.45). Catalysed by carboxymethylenebutenolidase: AAT18_10475.
  2-Chloro-5-methylmaleylacetate <=> 5-Methylmaleylacetate. 2-Chloro-5-methylmaleylacetate + NADH + H+ <=> 5-Methylmaleylacetate + NAD+ + Hydrochloric acid (R09223, EC 1.3.1.32). Catalysed by maleylacetate reductase: AAT18_07130, AAT18_09310.
  5-Methylmaleylacetate <=> 2-Methyl-3-oxoadipate. 5-Methylmaleylacetate + NADH + H+ <=> 2-Methyl-3-oxoadipate + NAD+ (R09224, EC 1.3.1.32). Catalysed by maleylacetate reductase: AAT18_07130, AAT18_09310.
  (4S)-Limonene-1,2-epoxide <=> (1R,2R,4S)-Limonene-1,2-diol. (4S)-Limonene-1,2-epoxide + H2O <=> (1R,2R,4S)-Limonene-1,2-diol (R09387, EC 3.3.2.8). Catalysed by limonene-1,2-epoxide hydrolase: AAT18_07765, AAT18_10105.
  1D-chiro-Inositol <=> 1-Keto-D-chiro-inositol. 1D-chiro-Inositol + NAD+ <=> 1-Keto-D-chiro-inositol + NADH + H+ (R09951, EC 1.1.1.369). Catalysed by myo-inositol 2-dehydrogenase / D-chiro-inositol 1-dehydrogenase: AAT18_04360.
  5-Androstene-3,17-dione <=> Androstenedione (R09955, EC 5.3.3.1). Catalysed by steroid Delta-isomerase: AAT18_04150, AAT18_20785, AAT18_26480.
  Methanesulfonic acid <=> Sulfite. Methanesulfonic acid + Reduced FMN + Oxygen <=> FMN + Sulfite + H2O + Formaldehyde (R10206, EC 1.14.14.34, 1.14.14.5). Catalysed by FMN reductase: AAT18_09685, AAT18_25605, AAT18_25840; alkanesulfonate monooxygenase: AAT18_25810.
  o-Methoxyphenol <=> Catechol. o-Methoxyphenol + [Reduced NADPH---hemoprotein reductase] + Oxygen <=> Catechol + [Oxidized NADPH---hemoprotein reductase] + Formaldehyde + H2O (R12301, EC 1.14.14.-). Catalysed by aromatic O-demethylase, cytochrome P450 subunit: AAT18_24425; aromatic O-demethylase, reductase subunit: AAT18_24430.
  3,24-Dioxocholest-4-en-26-oyl-CoA <=> 3-Oxochol-4-en-24-oyl-CoA. 3,24-Dioxocholest-4-en-26-oyl-CoA + CoA <=> 3-Oxochol-4-en-24-oyl-CoA + Propanoyl-CoA (R13467, EC 2.3.1.16). Catalysed by acetyl-CoA acyltransferase: AAT18_04045, AAT18_04125, AAT18_21960, AAT18_00970, AAT18_02090, AAT18_02200, AAT18_09990, AAT18_12305, AAT18_24850, AAT18_25210.
  3-Oxochol-4-en-24-oyl-CoA <=> 3-Oxochol-4,22-dien-24-oyl-CoA. 3-Oxochol-4-en-24-oyl-CoA + Acceptor <=> 3-Oxochol-4,22-dien-24-oyl-CoA + Reduced acceptor (R13468, EC 1.3.99.-). Catalysed by 3-oxochol-4-en-24-oyl-CoA dehydrogenase: AAT18_03690.
  (22S)-Hydroxy-3-oxochol-4-en-24-oyl-CoA <=> 3,22-Dioxochol-4-en-24-oyl-CoA. (22S)-Hydroxy-3-oxochol-4-en-24-oyl-CoA + NAD+ <=> 3,22-Dioxochol-4-en-24-oyl-CoA + NADH + H+ (R13470, EC 1.1.1.-). Catalysed by (22S)-hydroxy-3-oxochol-4-en-24-oyl-CoA dehydrogenase: fabG (AAT18_22235).
  3,22-Dioxochol-4-en-24-oyl-CoA <=> 3-Oxopregnene-20-carboxyl-CoA. 3,22-Dioxochol-4-en-24-oyl-CoA + CoA <=> 3-Oxopregnene-20-carboxyl-CoA + Acetyl-CoA (R13471, EC 2.3.1.16). Catalysed by acetyl-CoA acyltransferase: AAT18_04045, AAT18_04125, AAT18_21960, AAT18_00970, AAT18_02090, AAT18_02200, AAT18_09990, AAT18_12305, AAT18_24850, AAT18_25210.
  3-Oxo-4,17-pregnadiene-20-carboxyl-CoA <=> 17-Hydroxy-3-oxo-4-pregnene-20-carboxyl-CoA. 3-Oxo-4,17-pregnadiene-20-carboxyl-CoA + H2O <=> 17-Hydroxy-3-oxo-4-pregnene-20-carboxyl-CoA (R13473, EC 4.2.1.-). Catalysed by 3-oxo-4,17-pregnadiene-20-carboxyl-CoA hydratase alpha subunit: AAT18_03705, AAT18_21900, AAT18_25010; 3-oxo-4,17-pregnadiene-20-carboxyl-CoA hydratase beta subunit: AAT18_03710, AAT18_21890, AAT18_25000.
  17-Hydroxy-3-oxo-4-pregnene-20-carboxyl-CoA <=> Androstenedione. 17-Hydroxy-3-oxo-4-pregnene-20-carboxyl-CoA <=> Androstenedione + Propanoyl-CoA (R13474, EC 4.1.3.-). Catalysed by 17-hydroxy-3-oxo-4-pregnene-20-carboxyl-CoA lyase: AAT18_03715, AAT18_21885, AAT18_24995.
  (2E)-3-[(3aS,4S,5R,7aS)-5-Hydroxy-7a-methyl-1-oxooctahydro-1H-inden-4-yl]prop-2-enoyl-CoA <=> 3-[(3aS,4S,5R,7aS)-5-Hydroxy-7a-methyl-1-oxooctahydro-1H-inden-4-yl]-3-hydroxypropanoyl-CoA. (2E)-3-[(3aS,4S,5R,7aS)-5-Hydroxy-7a-methyl-1-oxooctahydro-1H-inden-4-yl]prop-2-enoyl-CoA + H2O <=> 3-[(3aS,4S,5R,7aS)-5-Hydroxy-7a-methyl-1-oxooctahydro-1H-inden-4-yl]-3-hydroxypropanoyl-CoA (R13477, EC 4.2.1.-). Catalysed by enoyl-CoA hydratase: AAT18_22815.
  3-[(3aS,4S,5R,7aS)-5-Hydroxy-7a-methyl-1-oxooctahydro-1H-inden-4-yl]-3-oxopropanoyl-CoA <=> (3aS,4S,5R,7aS)-5-Hydroxy-7a-methyl-1-oxooctahydro-1H-indene-4-carboxyl-CoA + Acetyl-CoA. 3-[(3aS,4S,5R,7aS)-5-Hydroxy-7a-methyl-1-oxooctahydro-1H-inden-4-yl]-3-oxopropanoyl-CoA + CoA <=> (3aS,4S,5R,7aS)-5-Hydroxy-7a-methyl-1-oxooctahydro-1H-indene-4-carboxyl-CoA + Acetyl-CoA (R13479, EC 2.3.1.16). Catalysed by acetyl-CoA acyltransferase: AAT18_04045, AAT18_04125, AAT18_21960, AAT18_00970, AAT18_02090, AAT18_02200, AAT18_09990, AAT18_12305, AAT18_24850, AAT18_25210.
  (3aS,4S,5R,7aS)-5-Hydroxy-7a-methyl-1-oxooctahydro-1H-indene-4-carboxyl-CoA <=> (7aS)-7a-Methyl-1,5-dioxo-2,3,5,6,7,7a-hexahydro-1H-indene-4-carboxyl-CoA (R13480). Catalysed by hydroxylacyl dehydrogenase: AAT18_04035; acyl-CoA dehydrogenase: AAT18_04090.
  (3R)-2-(2-carboxyethyl)-3-methyl-6-oxocyclohex-1-ene-1-carboxyl-CoA <=> 9-Carboxy-6-methyl-3,7-dioxononanoyl-CoA. (3R)-2-(2-carboxyethyl)-3-methyl-6-oxocyclohex-1-ene-1-carboxyl-CoA + H2O <=> 9-Carboxy-6-methyl-3,7-dioxononanoyl-CoA (R13482, EC 4.1.-.-). Catalysed by COCHEA-CoA hydrolase beta subunit: AAT18_04095.
  9-Carboxy-6-methyl-3,7-dioxononanoyl-CoA <=> 7-Carboxy-4-methyl-5-oxoheptanoyl-CoA. 9-Carboxy-6-methyl-3,7-dioxononanoyl-CoA + CoA <=> 7-Carboxy-4-methyl-5-oxoheptanoyl-CoA + Acetyl-CoA (R13483, EC 2.3.1.16). Catalysed by acetyl-CoA acyltransferase: AAT18_04045, AAT18_04125, AAT18_21960, AAT18_00970, AAT18_02090, AAT18_02200, AAT18_09990, AAT18_12305, AAT18_24850, AAT18_25210.
  Guanidine <=> Carboxyguanidine. ATP + Guanidine + HCO3- <=> ADP + Orthophosphate + Carboxyguanidine (R13626, EC 6.3.4.26). Catalysed by urea/guanidine carboxylase: AAT18_12655, AAT18_19825.
  Carboxyguanidine <=> Urea-1-carboxylate. Carboxyguanidine + H2O <=> Urea-1-carboxylate + Ammonia (R13628, EC 3.5.1.140). Catalysed by carboxyguanidine deiminase: AAT18_12645; carboxyguanidine deiminase: AAT18_12650.

Other genes on the map:
  AAT18_00445: carnitine dehydratase [K01796; EC 5.1.99.4]
  AAT18_02140: carnitine dehydratase [K01796; EC 5.1.99.4]
  AAT18_08935: carnitine dehydratase [K01796; EC 5.1.99.4]
  AAT18_20345: carnitine dehydratase [K01796; EC 5.1.99.4]
  AAT18_25835: alkanesulfonate monooxygenase [K17228; EC 1.14.14.35]
  AAT18_03695: acyl-CoA dehydrogenase [K22821; EC 1.3.99.-]
  AAT18_03700: acyl-CoA dehydrogenase [K22822; EC 1.3.99.-]
  AAT18_03880: 3-alpha,7-alpha, 12-alpha-trihydroxy-5-beta-cholest-24-enoyl-CoA hydratase [K28218; EC 4.2.1.-]
  AAT18_21950: 3-alpha,7-alpha, 12-alpha-trihydroxy-5-beta-cholest-24-enoyl-CoA hydratase [K28218; EC 4.2.1.-]
  AAT18_04005: acyl-CoA dehydrogenase [K28221; EC 1.3.99.-]
  AAT18_04030: acyl-CoA dehydrogenase [K28222; EC 1.3.99.-]
  AAT18_04110: short-chain dehydrogenase [K28225; EC 1.1.-.-]
  AAT18_04105: enoyl-CoA hydratase [K28227; EC 4.1.-.-]
  AAT18_04015: acyl-CoA dehydrogenase [K28230; EC 1.3.99.-]
  AAT18_04010: acyl-CoA dehydrogenase [K28231; EC 1.3.99.-]
  AAT18_04020: enoyl-CoA hydratase [K28232; EC 4.2.1.-]
  AAT18_23685: enoyl-CoA hydratase [K28232; EC 4.2.1.-]
  AAT18_08145: flavin reductase [K29136; EC 1.5.1.36]

Modules complete in this genome:
  Ectoine biosynthesis, aspartate => ectoine (M00033)
  Pentose phosphate pathway (Pentose phosphate cycle) (M00004)
  Pentose phosphate pathway, oxidative phase, glucose-6P => ribulose-5P (M00006)
  Pentose phosphate pathway, non-oxidative phase, fructose-6P => ribose-5P (M00007)
  Entner-Doudoroff pathway, glucose-6P => glyceraldehyde-3P + pyruvate (M00008)
  Assimilatory sulfate reduction, sulfate => H2S (M00176)
  Trans-cinnamate degradation, trans-cinnamate => acetyl-CoA (M00545)
  Dissimilatory nitrate reduction, nitrate => ammonia (M00530)
  Benzoate degradation, benzoate => catechol / methylbenzoate => methylcatechol (M00551)
  Catechol ortho-cleavage, catechol => 3-oxoadipate (M00568)
  Catechol meta-cleavage, catechol => acetyl-CoA / 4-methylcatechol => propanoyl-CoA (M00569)
  Phosphate acetyltransferase-acetate kinase pathway, acetyl-CoA => acetate (M00579)
  CAM (Crassulacean acid metabolism), dark (M00168)

Related pathways:
  Glycolysis / Gluconeogenesis; Citrate cycle (TCA cycle); Pentose phosphate pathway; Fructose and mannose metabolism; Ascorbate and aldarate metabolism; Purine metabolism; Glycine, serine and threonine metabolism; Lysine biosynthesis; Lysine degradation; Tyrosine metabolism; Phenylalanine metabolism; Chlorocyclohexane and chlorobenzene degradation; Benzoate degradation; Fluorobenzoate degradation; Inositol phosphate metabolism; Pyruvate metabolism; Dioxin degradation; Xylene degradation; Toluene degradation; Chloroalkane and chloroalkene degradation; Naphthalene degradation; Aminobenzoate degradation; Glyoxylate and dicarboxylate metabolism; Nitrotoluene degradation; Styrene degradation; Methane metabolism; Carbon fixation by Calvin cycle; Other carbon fixation pathways; Vitamin B6 metabolism; Nicotinate and nicotinamide metabolism; Atrazine degradation; Limonene degradation; Pinene, camphor and geraniol degradation; Nitrogen metabolism; Sulfur metabolism; Caprolactam degradation; Steroid degradation
